One subsystem of RA11 (SystemsBioinformatics/pub-data), a genome-scale metabolic model of Pseudomonas putida KT2440: 3 reactions and 5 genes.

1. aminomethyltransferase, EC 2.1.2.10
   AMINOMETHYLDIHYDROLIPOYL-GCVH + H4PteGlun <=> ammonium + DIHYDROLIPOYL-GCVH + (-)CH2H4folate  (system)
   Genes: PP_0986 or PP_5194

2. dihydrolipoamide dehydrogenase;H-Gcv-protein-(dihydrolipoyl)lysine:NAD+ oxidoreductase;dihydrolipoyl dehydrogenase, EC 1.8.1.4
   DIHYDROLIPOYL-GCVH + NAD+ <=> NADH + PROTEIN-LIPOYLLYSINE + H+  (system)
   Genes: PP_4187
   Evidence: PMID 13767908, 13471525, 16746974, 10966480

3. glycine decarboxylase;glycine dehydrogenase, EC 1.4.4.2
   glycine + PROTEIN-LIPOYLLYSINE + H+ <=> AMINOMETHYLDIHYDROLIPOYL-GCVH + CO2  (system)
   Genes: PP_0988 or PP_5192

Genes: PP_0986, PP_5194, PP_4187, PP_0988, PP_5192

Subsystem: glycine cleavage